GCA_900637515.1 (dienerlab/2026_strain_course): glycolysis IV (plant cytosol)
Organism: an organism or community that the file does not name
37 reactions and 9 genes.

- 2-Phospho-D-glycerate ⇌ H2O + Phosphoenolpyruvate in the cytosol. 2-phospho-D-glycerate hydro-lyase (phosphoenolpyruvate-forming) (EC 4.2.1.11), encoded by LR134375_1_773.
- H+ + ADP + Phosphoenolpyruvate → Pyruvate + ATP in the cytosol. ATP:pyruvate 2-O-phosphotransferase (EC 2.7.1.40), encoded by LR134375_1_1456.
- H+ + Phosphoenolpyruvate + GDP → Pyruvate + GTP in the cytosol. GTP:pyruvate 2-O-phosphotransferase (EC 2.7.1.40), encoded by LR134375_1_1456.
- H+ + Phosphoenolpyruvate + CDP → Pyruvate + CTP in the cytosol. CTP:pyruvate 2-O-phosphotransferase (EC 2.7.1.40), encoded by LR134375_1_1456.
- CTP + D-fructose-6-phosphate → H+ + CDP + D-fructose-1,6-bisphosphate in the cytosol. CTP:D-fructose-6-phosphate 1-phosphotransferase (EC 2.7.1.11), encoded by LR134375_1_787.
- D-fructose-1,6-bisphosphate ⇌ Glycerone-phosphate + Glyceraldehyde3-phosphate in the cytosol. D-fructose-1,6-bisphosphate D-glyceraldehyde-3-phosphate-lyase (glycerone-phosphate-forming) (EC 4.1.2.13), encoded by LR134375_1_708.
- Glyceraldehyde3-phosphate ⇌ Glycerone-phosphate in the cytosol. D-glyceraldehyde-3-phosphate aldose-ketose-isomerase (EC 5.3.1.1), encoded by LR134375_1_771.
- Sedoheptulose 1,7-bisphosphate ⇌ Glycerone-phosphate + D-Erythrose4-phosphate in the cytosol. Sedoheptulose 1,7-bisphosphate D-glyceraldehyde-3-phosphate-lyase (EC 4.1.2.13), encoded by LR134375_1_708.
- D-fructose-1-phosphate ⇌ Glycerone-phosphate + D-Glyceraldehyde in the cytosol. D-Fructose 1-phosphate D-glyceraldehyde-3-phosphate-lyase (EC 4.1.2.13), encoded by LR134375_1_708.
- 1,6-di-O-phosphonato-beta-D-fructofuranose ⇌ Glycerone-phosphate + Glyceraldehyde3-phosphate in the cytosol. beta-D-fructose-1,6-bisphosphate D-glyceraldehyde-3-phosphate-lyase (glycerone-phosphate-forming) (EC 4.1.2.13), encoded by LR134375_1_708.
- H2O + NADP + Glyceraldehyde3-phosphate → 2 H+ + NADPH + 3-Phosphoglycerate in the cytosol. D-glyceraldehyde 3-phosphate:NADP+ oxidoreductase (EC 1.2.1.9), encoded by LR134375_1_1434.
- ATP + 3-Phosphoglycerate ⇌ ADP + 1,3-Bisphospho-D-glycerate in the cytosol. ATP:3-phospho-D-glycerate 1-phosphotransferase (EC 2.7.2.3), encoded by LR134375_1_770.
- Phosphate + NAD + Glyceraldehyde3-phosphate ⇌ H+ + NADH + 1,3-Bisphospho-D-glycerate in the cytosol. D-Glyceraldehyde-3-phosphate:NAD+ oxidoreductase(phosphorylating) (EC 1.2.1.12), encoded by LR134375_1_769.
- 2-Phospho-D-glycerate ⇌ 3-Phosphoglycerate in the cytosol. 2-Phospho-D-glycerate 2,3-phosphomutase (EC 5.4.2.12), encoded by LR134375_1_772.
- CTP + Sedoheptulose7-phosphate → H+ + CDP + Sedoheptulose 1,7-bisphosphate in the cytosol. CTP:Sedoheptulose 7-phosphate 1-phosphotransferase (EC 2.7.1.11), encoded by LR134375_1_787.
- CTP + D-Tagatose 6-phosphate → H+ + CDP + D-Tagatose 1,6-biphosphate in the cytosol. CTP:D-Tagatose 6-phosphate 1-phosphotransferase (EC 2.7.1.11), encoded by LR134375_1_787.
- CTP + 6-O-phosphonato-beta-D-fructofuranose → H+ + CDP + 1,6-di-O-phosphonato-beta-D-fructofuranose in the cytosol. CTP:D-fructose-6-phosphate 1-phosphotransferase (EC 2.7.1.11), encoded by LR134375_1_787.
- H+ + UDP + Phosphoenolpyruvate → Pyruvate + UTP in the cytosol. UTP:pyruvate 2-O-phosphotransferase (EC 2.7.1.40), encoded by LR134375_1_1456.
- UTP + D-fructose-6-phosphate → H+ + UDP + D-fructose-1,6-bisphosphate in the cytosol. UTP:D-fructose-6-phosphate 1-phosphotransferase (EC 2.7.1.11), encoded by LR134375_1_787.
- UTP + Sedoheptulose7-phosphate → H+ + UDP + Sedoheptulose 1,7-bisphosphate in the cytosol. UTP:Sedoheptulose 7-phosphate 1-phosphotransferase (EC 2.7.1.11), encoded by LR134375_1_787.
- UTP + D-Tagatose 6-phosphate → H+ + UDP + D-Tagatose 1,6-biphosphate in the cytosol. UTP:D-Tagatose 6-phosphate 1-phosphotransferase (EC 2.7.1.11), encoded by LR134375_1_787.
- UTP + 6-O-phosphonato-beta-D-fructofuranose → H+ + UDP + 1,6-di-O-phosphonato-beta-D-fructofuranose in the cytosol. UTP:D-fructose-6-phosphate 1-phosphotransferase (EC 2.7.1.11), encoded by LR134375_1_787.
- H+ + Phosphoenolpyruvate + IDP → Pyruvate + ITP in the cytosol. ITP:pyruvate 2-O-phosphotransferase (EC 2.7.1.40), encoded by LR134375_1_1456.
- ITP + D-fructose-6-phosphate → H+ + IDP + D-fructose-1,6-bisphosphate in the cytosol. ITP:D-fructose-6-phosphate 1-phosphotransferase (EC 2.7.1.11), encoded by LR134375_1_787.
- ITP + Sedoheptulose7-phosphate → H+ + IDP + Sedoheptulose 1,7-bisphosphate in the cytosol. ITP:Sedoheptulose 7-phosphate 1-phosphotransferase (EC 2.7.1.11), encoded by LR134375_1_787.
- ITP + D-Tagatose 6-phosphate → H+ + IDP + D-Tagatose 1,6-biphosphate in the cytosol. ITP:D-Tagatose 6-phosphate 1-phosphotransferase (EC 2.7.1.11), encoded by LR134375_1_787.
- ITP + 6-O-phosphonato-beta-D-fructofuranose → H+ + IDP + 1,6-di-O-phosphonato-beta-D-fructofuranose in the cytosol. ITP:D-fructose-6-phosphate 1-phosphotransferase (EC 2.7.1.11), encoded by LR134375_1_787.
- H+ + Phosphoenolpyruvate + dADP → Pyruvate + dATP in the cytosol. dATP:pyruvate 2-O-phosphotransferase (EC 2.7.1.40), encoded by LR134375_1_1456.
- H+ + Phosphoenolpyruvate + dGDP → Pyruvate + dGTP in the cytosol. dGTP:pyruvate 2-O-phosphotransferase (EC 2.7.1.40), encoded by LR134375_1_1456.
- H+ + Phosphoenolpyruvate + NDP → Pyruvate + NTP in the cytosol. NTP:pyruvate O2-phosphotransferase (EC 2.7.1.40), encoded by LR134375_1_1456.
- ATP + D-fructose-6-phosphate → H+ + ADP + D-fructose-1,6-bisphosphate in the cytosol. ATP:D-fructose-6-phosphate 1-phosphotransferase (EC 2.7.1.11), encoded by LR134375_1_787.
- PPi + D-fructose-6-phosphate → Phosphate + H+ + D-fructose-1,6-bisphosphate in the cytosol. diphosphate:D-fructose-6-phosphate 1-phosphotransferase (EC 2.7.1.90), no gene assigned.
- ATP + Sedoheptulose7-phosphate → H+ + ADP + Sedoheptulose 1,7-bisphosphate in the cytosol. ATP:Sedoheptulose 7-phosphate 1-phosphotransferase (EC 2.7.1.11), encoded by LR134375_1_787.
- ATP + D-Tagatose 6-phosphate → H+ + ADP + D-Tagatose 1,6-biphosphate in the cytosol. ATP:D-tagatose-6-phosphate 1-phosphotransferase (EC 2.7.1.56), encoded by LR134375_1_787.
- 3-Phospho-D-erythronate ⇌ H2O + Phosphoenol-4-deoxy-3-tetrulosonate in the cytosol. 3-Phospho-D-erythronate hydro-lyase (EC 4.2.1.11), encoded by LR134375_1_773.
- PPi + 6-O-phosphonato-beta-D-fructofuranose → Phosphate + H+ + 1,6-di-O-phosphonato-beta-D-fructofuranose in the cytosol. diphosphate:beta-D-fructose-6-phosphate 1-phosphotransferase (EC 2.7.1.90), no gene assigned.
- ATP + 6-O-phosphonato-beta-D-fructofuranose → H+ + ADP + 1,6-di-O-phosphonato-beta-D-fructofuranose in the cytosol. ATP:D-fructose-6-phosphate 1-phosphotransferase (EC 2.7.1.11), encoded by LR134375_1_787.